Degradation of aromatic compounds - Fusarium keratoplasticum
KEGG pathway fkr01220
Organism: Fusarium keratoplasticum (Eukaryotes > Fungi > Ascomycetes > Sordariomycetes)
Derived from the reference map by orthology, which does not show that the pathway is active here.
Class: Pathway map

Microorganisms are known to be capable of degrading diverse chemical substances including man-made chemicals in the environment that are mostly aromatic compounds. This diagram illustrates combination patterns of reaction modules for biodegradation of aromatic compounds, consisting of three main types of ring dihydroxylation modules, followed by meta- or ortho-cleavage modules, together with an optional preprocessing module for converting methyl group to carboxyl group on the aromatic ring.

Reactions
Benzoate => 4-Hydroxybenzoate. Benzoate + [Reduced NADPH---hemoprotein reductase] + Oxygen <=> 4-Hydroxybenzoate + [Oxidized NADPH---hemoprotein reductase] + H2O (R01295, EC 1.14.14.92). Catalysed by benzoate 4-monooxygenase: NCS57_00339800, NCS57_00470200, NCS57_01225100.
Phenol => 4-Hydroxybenzoate. 4-Hydroxybenzoate <=> Phenol + CO2 (R01238, EC 4.1.1.61). Catalysed by flavin prenyltransferase: NCS57_00360400, NCS57_00826000, NCS57_01359100.
Cyclohexanone => epsilon-Caprolactone. Cyclohexanone + Oxygen + NADPH + H+ <=> epsilon-Caprolactone + NADP+ + H2O (R02231, EC 1.14.13.22). Catalysed by cyclohexanone monooxygenase: NCS57_00517800.
epsilon-Caprolactone => 6-Hydroxyhexanoic acid. epsilon-Caprolactone + H2O <=> 6-Hydroxyhexanoic acid (R03751, EC 3.1.1.17). Catalysed by gluconolactonase: NCS57_00470000, NCS57_00945400, NCS57_01376200.
6-Hydroxyhexanoic acid => Adipate semialdehyde. 6-Hydroxyhexanoic acid + NADP+ <=> Adipate semialdehyde + NADPH + H+ (R05231, EC 1.1.1.2). Catalysed by alcohol dehydrogenase (NADP+): NCS57_00010900, NCS57_00469300, NCS57_00470700, NCS57_00642900, NCS57_01086900.
1-Hydroxymethylnaphthalene => 1-Naphthaldehyde. 1-Hydroxymethylnaphthalene + NAD+ <=> 1-Naphthaldehyde + NADH + H+ (R06917, EC 1.1.1.1). Catalysed by S-(hydroxymethyl)glutathione dehydrogenase / alcohol dehydrogenase: NCS57_00739300; alcohol dehydrogenase, propanol-preferring: NCS57_00043400, NCS57_00195700, NCS57_00203200, NCS57_00339700, NCS57_00659200, NCS57_00695200, NCS57_00912000, NCS57_00919100, NCS57_00954100, NCS57_01092000, NCS57_01283200, NCS57_01485400.
(2-Naphthyl)methanol => 2-Naphthaldehyde. (2-Naphthyl)methanol + NAD+ <=> 2-Naphthaldehyde + NADH + H+ (R06927, EC 1.1.1.1). Catalysed by S-(hydroxymethyl)glutathione dehydrogenase / alcohol dehydrogenase: NCS57_00739300; alcohol dehydrogenase, propanol-preferring: NCS57_00043400, NCS57_00195700, NCS57_00203200, NCS57_00339700, NCS57_00659200, NCS57_00695200, NCS57_00912000, NCS57_00919100, NCS57_00954100, NCS57_01092000, NCS57_01283200, NCS57_01485400.
